A KEGG organism pathway
Organism: Yersinia ruckeri Big Creek 74 (serotype O2) (Prokaryotes > Bacteria > Enterobacteria > Yersinia) (part 1 of 2)
Derived from the reference map by orthology, which does not show that the pathway is active here.

Reaction sequence 1
1) beta-D-Glucose 6-phosphate <=> D-Glucono-1,5-lactone 6-phosphate. beta-D-Glucose 6-phosphate + NADP+ <=> D-Glucono-1,5-lactone 6-phosphate + NADPH + H+ (R02736, EC 1.1.1.363, 1.1.1.49). Catalysed by glucose-6-phosphate 1-dehydrogenase: UGYR_01040. Alternatively: beta-D-Glucose 6-phosphate + NAD+ <=> D-Glucono-1,5-lactone 6-phosphate + NADH + H+ (R10907, EC 1.1.1.363). Catalysed by glucose-6-phosphate 1-dehydrogenase: UGYR_01040.
2) D-Glucono-1,5-lactone 6-phosphate <=> 6-Phospho-D-gluconate. D-Glucono-1,5-lactone 6-phosphate + H2O <=> 6-Phospho-D-gluconate (R02035, EC 3.1.1.31). Catalysed by 6-phosphogluconolactonase: UGYR_15680.
3) 6-Phospho-D-gluconate <=> D-Ribulose 5-phosphate. 6-Phospho-D-gluconate + NADP+ <=> D-Ribulose 5-phosphate + CO2 + NADPH + H+ (R01528, EC 1.1.1.44). Catalysed by 6-phosphogluconate dehydrogenase: UGYR_16140. Alternatively: 6-Phospho-D-gluconate + NAD+ <=> D-Ribulose 5-phosphate + CO2 + NADH + H+ (R10221, EC 1.1.1.343). Catalysed by 6-phosphogluconate dehydrogenase: UGYR_16140.
4) D-Ribulose 5-phosphate <=> D-Xylulose 5-phosphate (R01529, EC 5.1.3.1). Catalysed by ribulose-phosphate 3-epimerase: UGYR_11085.
5) From the product of step 3: D-Ribulose 5-phosphate <=> D-Ribose 5-phosphate. D-Ribose 5-phosphate <=> D-Ribulose 5-phosphate (R01056, EC 5.3.1.6). Catalysed by ribose 5-phosphate isomerase A: UGYR_07145.
6) D-Ribose 5-phosphate + D-Xylulose 5-phosphate <=> Sedoheptulose 7-phosphate + D-Glyceraldehyde 3-phosphate. Sedoheptulose 7-phosphate + D-Glyceraldehyde 3-phosphate <=> D-Ribose 5-phosphate + D-Xylulose 5-phosphate (R01641, EC 2.2.1.1). Catalysed by transketolase: UGYR_07185.
7) Sedoheptulose 7-phosphate + D-Glyceraldehyde 3-phosphate <=> D-Erythrose 4-phosphate + D-Fructose 6-phosphate (R08575, EC 2.2.1.2). Catalysed by transaldolase: UGYR_12865.
8) D-Erythrose 4-phosphate + D-Xylulose 5-phosphate <=> D-Fructose 6-phosphate + D-Glyceraldehyde 3-phosphate. D-Fructose 6-phosphate + D-Glyceraldehyde 3-phosphate <=> D-Erythrose 4-phosphate + D-Xylulose 5-phosphate (R01067, EC 2.2.1.1). Catalysed by transketolase: UGYR_07185.
9) D-Fructose 6-phosphate <=> alpha-D-Glucose 6-phosphate. alpha-D-Glucose 6-phosphate <=> D-Fructose 6-phosphate (R13199, EC 5.3.1.9). Catalysed by glucose-6-phosphate isomerase: pgi (UGYR_08500).
10) alpha-D-Glucose 6-phosphate <=> beta-D-Glucose 6-phosphate (R02739, EC 5.1.3.15, 5.3.1.9). Catalysed by glucose-6-phosphate 1-epimerase: UGYR_01205; glucose-6-phosphate isomerase: pgi.

Reaction sequence 2
1) Ascorbate <=> L-Ascorbate 6-phosphate. Protein N(pi)-phospho-L-histidine + Ascorbate <=> Protein histidine + L-Ascorbate 6-phosphate (R07671, EC 2.7.1.194). Catalysed by ascorbate PTS system EIIA or EIIAB component: UGYR_01870, cmtB (UGYR_04860); ascorbate PTS system EIIB component: UGYR_01865, UGYR_04865; ascorbate PTS system EIIC component: UGYR_04870.
2) L-Ascorbate 6-phosphate <=> 3-Dehydro-L-gulonate 6-phosphate. L-Ascorbate 6-phosphate + H2O <=> 3-Dehydro-L-gulonate 6-phosphate (R07677, EC 3.1.1.-). Catalysed by L-ascorbate 6-phosphate lactonase: UGYR_01855.
3) 3-Dehydro-L-gulonate 6-phosphate <=> L-Xylulose 5-phosphate. 3-Dehydro-L-gulonate 6-phosphate + H+ <=> L-Xylulose 5-phosphate + CO2 (R07125, EC 4.1.1.85). Catalysed by 3-dehydro-L-gulonate-6-phosphate decarboxylase: ulaD (UGYR_01880).
4) L-Xylulose 5-phosphate <=> L-Ribulose 5-phosphate. L-Ribulose 5-phosphate <=> L-Xylulose 5-phosphate (R03244, EC 5.1.3.22). Catalysed by L-ribulose-5-phosphate 3-epimerase: UGYR_01885.
5) L-Ribulose 5-phosphate <=> D-Xylulose 5-phosphate (R05850, EC 5.1.3.4). Catalysed by L-ribulose-5-phosphate 4-epimerase: araD (UGYR_01875).

Reaction sequence 3
1) D-Galacturonate <=> D-Tagaturonate (R01983, EC 5.3.1.12). Catalysed by glucuronate isomerase: UGYR_07885.
2) D-Tagaturonate <=> D-Altronate. D-Altronate + NAD+ <=> D-Tagaturonate + NADH + H+ (R02555, EC 1.1.1.58). Catalysed by tagaturonate reductase: UGYR_07880.
3) D-Altronate <=> 2-Dehydro-3-deoxy-D-gluconate. D-Altronate <=> 2-Dehydro-3-deoxy-D-gluconate + H2O (R01540, EC 4.2.1.7). Catalysed by altronate hydrolase: UGYR_07875.
4) 2-Dehydro-3-deoxy-D-gluconate <=> 2-Dehydro-3-deoxy-6-phospho-D-gluconate. ATP + 2-Dehydro-3-deoxy-D-gluconate <=> ADP + 2-Dehydro-3-deoxy-6-phospho-D-gluconate (R01541, EC 2.7.1.45). Catalysed by 2-dehydro-3-deoxygluconokinase: UGYR_10740.
5) 2-Dehydro-3-deoxy-6-phospho-D-gluconate <=> Pyruvate + D-Glyceraldehyde 3-phosphate. 2-Dehydro-3-deoxy-6-phospho-D-gluconate <=> D-Glyceraldehyde 3-phosphate + Pyruvate (R05605, EC 4.1.2.14). Catalysed by 2-dehydro-3-deoxyphosphogluconate aldolase / (4S)-4-hydroxy-2-oxoglutarate aldolase: UGYR_01045.

Reaction sequence 4
1) Sulfate <=> Adenylyl sulfate. ATP + Sulfate <=> Diphosphate + Adenylyl sulfate (R00529, EC 2.7.7.4). Catalysed by sulfate adenylyltransferase subunit 1: cysN (UGYR_13535); sulfate adenylyltransferase subunit 2: UGYR_13530.
2) Adenylyl sulfate <=> 3'-Phosphoadenylyl sulfate. ATP + Adenylyl sulfate <=> ADP + 3'-Phosphoadenylyl sulfate (R00509, EC 2.7.1.25). Catalysed by adenylylsulfate kinase: UGYR_13540.
3) 3'-Phosphoadenylyl sulfate <=> Sulfite. Thioredoxin + 3'-Phosphoadenylyl sulfate <=> Thioredoxin disulfide + Sulfite + Adenosine 3',5'-bisphosphate (R02021, EC 1.8.4.8). Catalysed by phosphoadenosine phosphosulfate reductase: UGYR_13505.
4) Sulfite <=> Hydrogen sulfide. Hydrogen sulfide + 3 NADP+ + 3 H2O <=> Sulfite + 3 NADPH + 3 H+ (R00858, EC 1.8.1.2). Catalysed by sulfite reductase (NADPH) flavoprotein alpha-component: cysJ (UGYR_13495); sulfite reductase (NADPH) hemoprotein beta-component: UGYR_13500.

Reaction sequence 5
1) Nitrate => Nitrite. Nitrite + Acceptor + H2O <=> Nitrate + Reduced acceptor (R00798, EC 1.7.99.-). Catalysed by nitrate reductase (cytochrome): UGYR_05440; nitrate reductase (cytochrome), electron transfer subunit: napB (UGYR_05435). Alternatively: 2 Ferrocytochrome + Nitrate <=> 2 Ferricytochrome + Nitrite + H2O (R03071, EC 1.9.6.1). Catalysed by nitrate reductase (cytochrome): UGYR_05440.
2) Nitrite <=> Ammonia. Ammonia + 3 NAD+ + 2 H2O <=> Nitrite + 3 NADH + 3 H+ (R00787, EC 1.7.1.15). Catalysed by nitrite reductase (NADH) large subunit: UGYR_11115; nitrite reductase (NADH) small subunit: nirD (UGYR_11110).

Reaction sequence 6
1) Acetyl-CoA <=> Acetyl phosphate. Acetyl-CoA + Orthophosphate <=> CoA + Acetyl phosphate (R00230, EC 2.3.1.8). Catalysed by phosphate acetyltransferase: UGYR_04850.
2) Acetyl phosphate <=> Acetate. ATP + Acetate <=> ADP + Acetyl phosphate (R00315, EC 2.7.2.1). Catalysed by acetate kinase: UGYR_04845.

Reaction sequence 7
1) Phosphoenolpyruvate + CO2 <=> Oxaloacetate. Orthophosphate + Oxaloacetate <=> H2O + Phosphoenolpyruvate + CO2 (R00345, EC 4.1.1.31). Catalysed by phosphoenolpyruvate carboxylase: UGYR_09645.
2) Oxaloacetate <=> (S)-Malate. (S)-Malate + NAD+ <=> Oxaloacetate + NADH + H+ (R00342, EC 1.1.1.37). Catalysed by malate dehydrogenase: UGYR_11950.

Reaction sequence 8 (genes listed for only part of it)
1) CO2 + D-Ribulose 1,5-bisphosphate <=> 3-Phospho-D-glycerate. Reaction R00024. No gene is listed for this step.
2) 3-Phospho-D-glycerate <=> 3-Phospho-D-glyceroyl phosphate. ATP + 3-Phospho-D-glycerate <=> ADP + 3-Phospho-D-glyceroyl phosphate (R01512, EC 2.7.2.3). Catalysed by phosphoglycerate kinase: UGYR_07175.
3) 3-Phospho-D-glyceroyl phosphate <=> D-Glyceraldehyde 3-phosphate. D-Glyceraldehyde 3-phosphate + Orthophosphate + NAD+ <=> 3-Phospho-D-glyceroyl phosphate + NADH + H+ (R01061, EC 1.2.1.12). Catalysed by glyceraldehyde 3-phosphate dehydrogenase (phosphorylating): UGYR_01210.
4) D-Glyceraldehyde 3-phosphate <=> Glycerone phosphate (R01015, EC 5.3.1.1). Catalysed by triosephosphate isomerase (TIM): UGYR_09765.
5) D-Glyceraldehyde 3-phosphate + Glycerone phosphate <=> D-Fructose 1,6-bisphosphate. D-Fructose 1,6-bisphosphate <=> Glycerone phosphate + D-Glyceraldehyde 3-phosphate (R01068, EC 4.1.2.13). Catalysed by fructose-bisphosphate aldolase, class II: UGYR_07170.
6) D-Fructose 1,6-bisphosphate <=> D-Fructose 6-phosphate. D-Fructose 1,6-bisphosphate + H2O <=> D-Fructose 6-phosphate + Orthophosphate (R00762, EC 3.1.3.11). Catalysed by fructose-1,6-bisphosphatase II: UGYR_09740; fructose-1,6-bisphosphatase I: UGYR_11935.
7) D-Fructose 6-phosphate + D-Glyceraldehyde 3-phosphate <=> D-Erythrose 4-phosphate + D-Xylulose 5-phosphate. Reaction R01067 (UGYR_07185), as in step 8 of reaction sequence 1.
8) D-Erythrose 4-phosphate + Glycerone phosphate <=> Sedoheptulose 1,7-bisphosphate. Sedoheptulose 1,7-bisphosphate <=> Glycerone phosphate + D-Erythrose 4-phosphate (R01829, EC 4.1.2.13). Catalysed by fructose-bisphosphate aldolase, class II: UGYR_07170.
9) From the product of step 7: D-Erythrose 4-phosphate + D-Fructose 6-phosphate <=> Sedoheptulose 7-phosphate + D-Glyceraldehyde 3-phosphate. Reaction R08575 (UGYR_12865), as in step 7 of reaction sequence 1.
10) From the product of step 8: Sedoheptulose 1,7-bisphosphate <=> Sedoheptulose 7-phosphate. Reaction R01845. No gene is listed for this step.
11) Sedoheptulose 7-phosphate + D-Glyceraldehyde 3-phosphate <=> D-Ribose 5-phosphate + D-Xylulose 5-phosphate. Reaction R01641 (UGYR_07185), as in step 6 of reaction sequence 1.
12) D-Ribose 5-phosphate <=> D-Ribulose 5-phosphate. Reaction R01056 (UGYR_07145), as in step 5 of reaction sequence 1.
13) From the product of step 11: D-Xylulose 5-phosphate <=> D-Ribulose 5-phosphate. Reaction R01529 (UGYR_11085), as in step 4 of reaction sequence 1.
14) D-Ribulose 5-phosphate <=> D-Ribulose 1,5-bisphosphate. ATP + D-Ribulose 5-phosphate <=> ADP + D-Ribulose 1,5-bisphosphate (R01523, EC 2.7.1.19). Catalysed by phosphoribulokinase: UGYR_11210.

Reaction sequence 9 (genes listed for only part of it)
1) Acetyl-CoA <=> Pyruvate. 2 Reduced ferredoxin + Acetyl-CoA + CO2 + 2 H+ <=> 2 Oxidized ferredoxin + Pyruvate + CoA (R01196, EC 1.2.7.1). Catalysed by pyruvate-ferredoxin/flavodoxin oxidoreductase: UGYR_02015. Alternatively: Pyruvate + CoA + Oxidized flavodoxin <=> Acetyl-CoA + CO2 + Reduced flavodoxin (R10866, EC 1.2.8.1). Catalysed by pyruvate-ferredoxin/flavodoxin oxidoreductase: UGYR_02015.
2) Pyruvate <=> Phosphoenolpyruvate. ATP + Pyruvate + H2O <=> AMP + Phosphoenolpyruvate + Orthophosphate (R00199, EC 2.7.9.2). Catalysed by pyruvate, water dikinase: UGYR_02375.
3) Phosphoenolpyruvate <=> Oxaloacetate. Reaction R00345 (UGYR_09645), as in step 1 of reaction sequence 7.
4) Oxaloacetate <=> (S)-Malate. Reaction R00342 (UGYR_11950), as in step 2 of reaction sequence 7.
5) (S)-Malate <=> Fumarate. (S)-Malate <=> Fumarate + H2O (R01082, EC 4.2.1.2). Catalysed by fumarate hydratase, class I: UGYR_13910; fumarate hydratase, class II: fumC (UGYR_01720).
6) Fumarate <=> Succinate. Quinone + Succinate <=> Hydroquinone + Fumarate (R02164, EC 1.3.5.1). Catalysed by succinate dehydrogenase flavoprotein subunit: sdhA (UGYR_15480); succinate dehydrogenase iron-sulfur subunit: sdhB (UGYR_15485); succinate dehydrogenase cytochrome b subunit: UGYR_15470; succinate dehydrogenase membrane anchor subunit: sdhD (UGYR_15475); succinate dehydrogenase flavoprotein subunit: UGYR_11680; succinate dehydrogenase iron-sulfur subunit: UGYR_11675; succinate dehydrogenase subunit C: UGYR_11670; succinate dehydrogenase subunit D: UGYR_11665.
7) Succinate <=> Succinyl-CoA. ATP + Succinate + CoA <=> ADP + Orthophosphate + Succinyl-CoA (R00405, EC 6.2.1.5). Catalysed by succinyl-CoA synthetase alpha subunit: UGYR_15505; succinyl-CoA synthetase beta subunit: sucC (UGYR_15500).
8) Succinyl-CoA <=> 2-Oxoglutarate. Reaction R01197. No gene is listed for this step.
9) 2-Oxoglutarate <=> Isocitrate. Isocitrate + NADP+ <=> 2-Oxoglutarate + CO2 + NADPH + H+ (R00267, EC 1.1.1.42). Catalysed by isocitrate dehydrogenase: UGYR_00440.
10) Isocitrate <=> cis-Aconitate. Isocitrate <=> cis-Aconitate + H2O (R01900, EC 4.2.1.3). Catalysed by aconitate hydratase 2 / 2-methylisocitrate dehydratase: UGYR_13300; aconitate hydratase A / 2-methylisocitrate dehydratase: UGYR_01575.
11) cis-Aconitate <=> Citrate. Citrate <=> cis-Aconitate + H2O (R01325, EC 4.2.1.3). Catalysed by aconitate hydratase 2 / 2-methylisocitrate dehydratase: UGYR_13300; aconitate hydratase A / 2-methylisocitrate dehydratase: UGYR_01575.
12) Citrate <=> (3S)-Citryl-CoA. Reaction R01322. No gene is listed for this step.
13) (3S)-Citryl-CoA <=> Oxaloacetate + Acetyl-CoA. Reaction R00354. No gene is listed for this step.

Reaction sequence 10 (genes listed for only part of it)
1) Oxaloacetate + Propanoyl-CoA <=> 2-Methylcitrate. Reaction R00931. No gene is listed for this step.
2) 2-Methylcitrate <=> 2-Methyl-trans-aconitate. Reaction R11263. No gene is listed for this step.
3) 2-Methyl-trans-aconitate <=> (Z)-But-2-ene-1,2,3-tricarboxylate. Reaction R11264. No gene is listed for this step.
4) (Z)-But-2-ene-1,2,3-tricarboxylate <=> (2S,3R)-3-Hydroxybutane-1,2,3-tricarboxylate. (2S,3R)-3-Hydroxybutane-1,2,3-tricarboxylate <=> (Z)-But-2-ene-1,2,3-tricarboxylate + H2O (R04425, EC 4.2.1.99). Catalysed by aconitate hydratase 2 / 2-methylisocitrate dehydratase: UGYR_13300; aconitate hydratase A / 2-methylisocitrate dehydratase: UGYR_01575.
5) (2S,3R)-3-Hydroxybutane-1,2,3-tricarboxylate <=> Succinate. (2S,3R)-3-Hydroxybutane-1,2,3-tricarboxylate <=> Pyruvate + Succinate (R00409, EC 4.1.3.30). Catalysed by isocitrate/methylisocitrate lyase: UGYR_08650.
6) Succinate <=> Fumarate. Reaction R02164 (sdhA, sdhB, UGYR_15470, sdhD, UGYR_11680, UGYR_11675, UGYR_11670, UGYR_11665), as in step 6 of reaction sequence 9.
7) Fumarate <=> (S)-Malate. Reaction R01082 (UGYR_13910, fumC), as in step 5 of reaction sequence 9.
8) (S)-Malate <=> Oxaloacetate. Reaction R00342 (UGYR_11950), as in step 2 of reaction sequence 7. Alternatively: (S)-Malate + Quinone <=> Oxaloacetate + Hydroquinone (R00361, EC 1.1.5.4). Catalysed by malate dehydrogenase (quinone): UGYR_06395.

Further reactions
- Acetyl-CoA <=> Malonyl-CoA. ATP + Acetyl-CoA + HCO3- <=> ADP + Orthophosphate + Malonyl-CoA (R00742, EC 6.4.1.2). Catalysed by acetyl-CoA carboxylase, biotin carboxylase subunit: UGYR_08310; acetyl-CoA carboxylase carboxyl transferase subunit alpha: UGYR_06625; acetyl-CoA carboxylase carboxyl transferase subunit beta: UGYR_04945; acetyl-CoA carboxylase biotin carboxyl carrier protein: UGYR_08305.
- 3-Hydroxypropionyl-CoA <=> Propenoyl-CoA. 3-Hydroxypropionyl-CoA <=> Propenoyl-CoA + H2O (R03045, EC 4.2.1.17). Catalysed by 3-hydroxyacyl-CoA dehydrogenase / enoyl-CoA hydratase / 3-hydroxybutyryl-CoA epimerase: fadJ (UGYR_05080); 3-hydroxyacyl-CoA dehydrogenase / enoyl-CoA hydratase / 3-hydroxybutyryl-CoA epimerase / enoyl-CoA isomerase: fadB (UGYR_08895).
- Propenoyl-CoA <=> Propanoyl-CoA. Propanoyl-CoA + NADP+ <=> Propenoyl-CoA + NADPH + H+ (R00919, EC 1.3.1.-). Catalysed by acrylyl-CoA reductase (NADPH): UGYR_08285.
- Crotonoyl-CoA <=> (S)-3-Hydroxybutanoyl-CoA. (S)-3-Hydroxybutanoyl-CoA <=> Crotonoyl-CoA + H2O (R03026, EC 4.2.1.17). Catalysed by 3-hydroxyacyl-CoA dehydrogenase / enoyl-CoA hydratase / 3-hydroxybutyryl-CoA epimerase: fadJ; 3-hydroxyacyl-CoA dehydrogenase / enoyl-CoA hydratase / 3-hydroxybutyryl-CoA epimerase / enoyl-CoA isomerase: fadB.
- (S)-3-Hydroxybutanoyl-CoA <=> Acetoacetyl-CoA. (S)-3-Hydroxybutanoyl-CoA + NAD+ <=> Acetoacetyl-CoA + NADH + H+ (R01975, EC 1.1.1.35). Catalysed by 3-hydroxyacyl-CoA dehydrogenase / enoyl-CoA hydratase / 3-hydroxybutyryl-CoA epimerase: fadJ; 3-hydroxyacyl-CoA dehydrogenase / enoyl-CoA hydratase / 3-hydroxybutyryl-CoA epimerase / enoyl-CoA isomerase: fadB.
- Acetoacetyl-CoA <=> Acetyl-CoA. 2 Acetyl-CoA <=> CoA + Acetoacetyl-CoA (R00238, EC 2.3.1.16). Catalysed by acetyl-CoA acyltransferase: UGYR_05085, fadA (UGYR_08900).
- 2-Hydroxymuconate <=> gamma-Oxalocrotonate (R03966, EC 5.3.2.6). Catalysed by 4-oxalocrotonate tautomerase: UGYR_10745.
- Acetaldehyde <=> Acetyl-CoA. Acetaldehyde + CoA + NAD+ <=> Acetyl-CoA + NADH + H+ (R00228, EC 1.2.1.10). Catalysed by acetaldehyde dehydrogenase / alcohol dehydrogenase: UGYR_01330.
- 2-Hydroxy-5-methyl-cis,cis-muconate <=> 2-Oxo-5-methyl-cis-muconate (R05389, EC 5.3.2.6). Catalysed by 4-oxalocrotonate tautomerase: UGYR_10745.
- Oxaloacetate + Acetyl-CoA <=> Citrate. Citrate + CoA <=> Acetyl-CoA + H2O + Oxaloacetate (R00351, EC 2.3.3.1). Catalysed by citrate synthase: gltA (UGYR_15465).
- Isocitrate <=> Oxalosuccinate. Isocitrate + NADP+ <=> Oxalosuccinate + NADPH + H+ (R01899, EC 1.1.1.42). Catalysed by isocitrate dehydrogenase: UGYR_00440.
- Oxalosuccinate <=> 2-Oxoglutarate. Oxalosuccinate <=> 2-Oxoglutarate + CO2 (R00268, EC 1.1.1.42). Catalysed by isocitrate dehydrogenase: UGYR_00440.
- 2-Oxoglutarate <=> L-Glutamate. L-Glutamate + NADP+ + H2O <=> 2-Oxoglutarate + Ammonia + NADPH + H+ (R00248, EC 1.4.1.13, 1.4.1.4). Catalysed by glutamate dehydrogenase (NADP+): UGYR_10800; glutamate synthase (NADPH) large chain: gltB (UGYR_07995); glutamate synthase (NADPH) small chain: UGYR_08000.
- 5-Oxopentanoate <=> Glutarate. 5-Oxopentanoate + NAD+ + H2O <=> Glutarate + NADH + H+ (R02401, EC 1.2.1.20). Catalysed by succinate-semialdehyde dehydrogenase / glutarate-semialdehyde dehydrogenase: gabD (UGYR_08215).
- 2-Oxoadipate <=> (R)-2-Hydroxyglutarate. 2-Oxoadipate + Oxygen <=> (R)-2-Hydroxyglutarate + CO2 (R13011, EC 1.13.11.93). Catalysed by 2-oxoadipate dioxygenase/decarboxylase: UGYR_16520.
- (R)-2-Hydroxyglutarate <=> 2-Oxoglutarate (R13036, EC 1.1.-.-). Catalysed by (R)-2-hydroxyglutarate dehydrogenase: UGYR_02365.
- Glycine <=> L-Serine. 5,10-Methylenetetrahydrofolate + Glycine + H2O <=> Tetrahydrofolate + L-Serine (R00945, EC 2.1.2.1). Catalysed by glycine hydroxymethyltransferase: UGYR_05955.
- Hydroxypyruvate <=> D-Glycerate. D-Glycerate + NAD+ <=> Hydroxypyruvate + NADH + H+ (R01388, EC 1.1.1.81). Catalysed by glyoxylate/hydroxypyruvate reductase: ghrA (UGYR_00865).
- D-Glycerate <=> 2-Phospho-D-glycerate. D-Glycerate + ATP <=> 2-Phospho-D-glycerate + ADP (R08572, EC 2.7.1.165). Catalysed by glycerate 2-kinase: UGYR_09100.
- 2-Phospho-D-glycerate <=> Phosphoenolpyruvate. 2-Phospho-D-glycerate <=> Phosphoenolpyruvate + H2O (R00658, EC 4.2.1.11). Catalysed by enolase 1/2/3: eno (UGYR_13480).
- 5-Carboxy-2-pentenoyl-CoA <=> (3S)-3-Hydroxyadipyl-CoA. 5-Carboxy-2-pentenoyl-CoA + H2O <=> (3S)-3-Hydroxyadipyl-CoA (R06942, EC 4.2.1.17). Catalysed by 3-hydroxyacyl-CoA dehydrogenase / enoyl-CoA hydratase / 3-hydroxybutyryl-CoA epimerase: fadJ; 3-hydroxyacyl-CoA dehydrogenase / enoyl-CoA hydratase / 3-hydroxybutyryl-CoA epimerase / enoyl-CoA isomerase: fadB.
- (3S)-3-Hydroxyadipyl-CoA <=> 3-Oxoadipyl-CoA. (3S)-3-Hydroxyadipyl-CoA + NAD+ <=> 3-Oxoadipyl-CoA + NADH + H+ (R06941, EC 1.1.1.35). Catalysed by 3-hydroxyacyl-CoA dehydrogenase / enoyl-CoA hydratase / 3-hydroxybutyryl-CoA epimerase: fadJ; 3-hydroxyacyl-CoA dehydrogenase / enoyl-CoA hydratase / 3-hydroxybutyryl-CoA epimerase / enoyl-CoA isomerase: fadB.
- 3-Oxoadipyl-CoA <=> Succinyl-CoA. Succinyl-CoA + Acetyl-CoA <=> CoA + 3-Oxoadipyl-CoA (R00829, EC 2.3.1.16). Catalysed by acetyl-CoA acyltransferase: UGYR_05085, fadA.
- Acetate <=> Acetyl-CoA. ATP + Acetate + CoA <=> AMP + Diphosphate + Acetyl-CoA (R00235, EC 6.2.1.1). Catalysed by acetyl-CoA synthetase: UGYR_11555.
- CO2 <=> Formate. CO2 + Hydrogen <=> Formate (R12754, EC 1.17.98.5). Catalysed by formate dehydrogenase (hydrogenase) / hydrogen-dependent carbon dioxide reductase: UGYR_00640.
- Formate + Tetrahydrofolate <=> 10-Formyltetrahydrofolate. Tetrahydrofolate + Formate + ATP <=> ADP + Orthophosphate + 10-Formyltetrahydrofolate (R00943, EC 6.3.4.3). Catalysed by formate--tetrahydrofolate ligase: UGYR_01685.
- 10-Formyltetrahydrofolate <=> 5,10-Methenyltetrahydrofolate. 5,10-Methenyltetrahydrofolate + H2O <=> 10-Formyltetrahydrofolate + H+ (R01655, EC 3.5.4.9). Catalysed by methylenetetrahydrofolate dehydrogenase (NADP+) / methenyltetrahydrofolate cyclohydrolase: UGYR_14940.
- 5,10-Methenyltetrahydrofolate <=> 5,10-Methylenetetrahydrofolate. 5,10-Methylenetetrahydrofolate + NADP+ <=> 5,10-Methenyltetrahydrofolate + NADPH (R01220, EC 1.5.1.5). Catalysed by methylenetetrahydrofolate dehydrogenase (NADP+) / methenyltetrahydrofolate cyclohydrolase: UGYR_14940.
- 5,10-Methylenetetrahydrofolate <=> 5-Methyltetrahydrofolate. 5-Methyltetrahydrofolate + NAD+ <=> 5,10-Methylenetetrahydrofolate + NADH + H+ (R07168, EC 1.5.1.54). Catalysed by methylenetetrahydrofolate reductase (NADH): metF (UGYR_09655).
- L-Lysine <=> Cadaverine. L-Lysine <=> Cadaverine + CO2 (R00462, EC 4.1.1.18). Catalysed by lysine decarboxylase: UGYR_03485.
- (2R)-3-Sulfolactate <=> 3-Sulfopyruvate. (2R)-3-Sulfolactate + NAD+ <=> 3-Sulfopyruvate + NADH + H+ (R07136, EC 1.1.1.37). Catalysed by malate dehydrogenase: UGYR_11950.
- L-Aspartate <=> 4-Phospho-L-aspartate. ATP + L-Aspartate <=> ADP + 4-Phospho-L-aspartate (R00480, EC 2.7.2.4). Catalysed by aspartate kinase: UGYR_08505; bifunctional aspartokinase / homoserine dehydrogenase 1: thrA (UGYR_12845); bifunctional aspartokinase / homoserine dehydrogenase 2: metL (UGYR_09670).
- 4-Phospho-L-aspartate <=> L-Aspartate 4-semialdehyde. L-Aspartate 4-semialdehyde + Orthophosphate + NADP+ <=> 4-Phospho-L-aspartate + NADPH + H+ (R02291, EC 1.2.1.11). Catalysed by aspartate-semialdehyde dehydrogenase: UGYR_10860.
- D-Fructose 6-phosphate <=> D-Fructose 1,6-bisphosphate. ATP + D-Fructose 6-phosphate <=> ADP + D-Fructose 1,6-bisphosphate (R00756, EC 2.7.1.11). Catalysed by 6-phosphofructokinase 1: UGYR_09775; 6-phosphofructokinase 2: UGYR_07385.
- Oxaloacetate <=> Phosphoenolpyruvate. ATP + Oxaloacetate <=> ADP + Phosphoenolpyruvate + CO2 (R00341, EC 4.1.1.49). Catalysed by phosphoenolpyruvate carboxykinase (ATP): UGYR_11005.
- (S)-Malate <=> Pyruvate + CO2. (S)-Malate + NADP+ <=> Pyruvate + CO2 + NADPH + H+ (R00216, EC 1.1.1.40). Catalysed by malate dehydrogenase (oxaloacetate-decarboxylating)(NADP+): UGYR_05420.
- Glycolate <=> Glyoxylate. Glycolate + NADP+ <=> Glyoxylate + NADPH + H+ (R00465, EC 1.1.1.79). Catalysed by glyoxylate/hydroxypyruvate reductase: ghrA.
- (S)-Malate <=> Glyoxylate. (S)-Malate + CoA <=> Acetyl-CoA + H2O + Glyoxylate (R00472, EC 2.3.3.9). Catalysed by malate synthase: UGYR_08655.
- Pyruvate <=> Phosphoenolpyruvate. ATP + Pyruvate <=> ADP + Phosphoenolpyruvate (R00200, EC 2.7.1.40). Catalysed by pyruvate kinase: UGYR_01030, UGYR_02315.

The pathway described above: Microbial metabolism in diverse environments - Yersinia ruckeri Big Creek 74 (serotype O2)
KEGG pathway yrb01120
Class: Pathway map
